1-phosphatidylinositol 4,5-bisphosphate phosphodiesterase gamma-2 (gene PLCG2, UniProt P16885, HMDBP00230, locus 16q24.1); also called PLC-IV, PLC-gamma-2, Phosphoinositide phospholipase C-gamma-2, Phospholipase C-IV, Phospholipase C-gamma-2 (part 3 of 3)

Organism: Homo sapiens

Associated metabolites:
DG(22:5(7Z,10Z,13Z,16Z,19Z)/20:3(8Z,11Z,14Z)/0:0); DG(22:5(7Z,10Z,13Z,16Z,19Z)/20:4(5Z,8Z,11Z,14Z)/0:0); DG(22:5(7Z,10Z,13Z,16Z,19Z)/20:4(8Z,11Z,14Z,17Z)/0:0); DG(22:5(7Z,10Z,13Z,16Z,19Z)/20:5(5Z,8Z,11Z,14Z,17Z)/0:0); DG(22:5(7Z,10Z,13Z,16Z,19Z)/22:0/0:0); DG(22:5(7Z,10Z,13Z,16Z,19Z)/22:1(13Z)/0:0); DG(22:5(7Z,10Z,13Z,16Z,19Z)/22:2(13Z,16Z)/0:0); DG(22:5(7Z,10Z,13Z,16Z,19Z)/22:4(7Z,10Z,13Z,16Z)/0:0); DG(22:5(7Z,10Z,13Z,16Z,19Z)/22:5(4Z,7Z,10Z,13Z,16Z)/0:0); DG(22:5(7Z,10Z,13Z,16Z,19Z)/22:5(7Z,10Z,13Z,16Z,19Z)/0:0); DG(22:5(7Z,10Z,13Z,16Z,19Z)/22:6(4Z,7Z,10Z,13Z,16Z,19Z)/0:0); DG(22:5(7Z,10Z,13Z,16Z,19Z)/24:0/0:0); DG(22:5(7Z,10Z,13Z,16Z,19Z)/24:1(15Z)/0:0); DG(22:6(4Z,7Z,10Z,13Z,16Z,19Z)/14:0/0:0); DG(22:6(4Z,7Z,10Z,13Z,16Z,19Z)/14:1(9Z)/0:0); DG(22:6(4Z,7Z,10Z,13Z,16Z,19Z)/15:0/0:0); DG(22:6(4Z,7Z,10Z,13Z,16Z,19Z)/16:0/0:0); DG(22:6(4Z,7Z,10Z,13Z,16Z,19Z)/16:1(9Z)/0:0); DG(22:6(4Z,7Z,10Z,13Z,16Z,19Z)/18:0/0:0); DG(22:6(4Z,7Z,10Z,13Z,16Z,19Z)/18:1(11Z)/0:0); DG(22:6(4Z,7Z,10Z,13Z,16Z,19Z)/18:1(9Z)/0:0); DG(22:6(4Z,7Z,10Z,13Z,16Z,19Z)/18:2(9Z,12Z)/0:0); DG(22:6(4Z,7Z,10Z,13Z,16Z,19Z)/18:3(6Z,9Z,12Z)/0:0); DG(22:6(4Z,7Z,10Z,13Z,16Z,19Z)/18:3(9Z,12Z,15Z)/0:0); DG(22:6(4Z,7Z,10Z,13Z,16Z,19Z)/18:4(6Z,9Z,12Z,15Z)/0:0); DG(22:6(4Z,7Z,10Z,13Z,16Z,19Z)/20:0/0:0); DG(22:6(4Z,7Z,10Z,13Z,16Z,19Z)/20:1(11Z)/0:0); DG(22:6(4Z,7Z,10Z,13Z,16Z,19Z)/20:2(11Z,14Z)/0:0); DG(22:6(4Z,7Z,10Z,13Z,16Z,19Z)/20:3(5Z,8Z,11Z)/0:0); DG(22:6(4Z,7Z,10Z,13Z,16Z,19Z)/20:3(8Z,11Z,14Z)/0:0); DG(22:6(4Z,7Z,10Z,13Z,16Z,19Z)/20:4(5Z,8Z,11Z,14Z)/0:0); DG(22:6(4Z,7Z,10Z,13Z,16Z,19Z)/20:4(8Z,11Z,14Z,17Z)/0:0); DG(22:6(4Z,7Z,10Z,13Z,16Z,19Z)/20:5(5Z,8Z,11Z,14Z,17Z)/0:0); DG(22:6(4Z,7Z,10Z,13Z,16Z,19Z)/22:0/0:0); DG(22:6(4Z,7Z,10Z,13Z,16Z,19Z)/22:1(13Z)/0:0); DG(22:6(4Z,7Z,10Z,13Z,16Z,19Z)/22:2(13Z,16Z)/0:0); DG(22:6(4Z,7Z,10Z,13Z,16Z,19Z)/22:4(7Z,10Z,13Z,16Z)/0:0); DG(22:6(4Z,7Z,10Z,13Z,16Z,19Z)/22:5(4Z,7Z,10Z,13Z,16Z)/0:0); DG(22:6(4Z,7Z,10Z,13Z,16Z,19Z)/22:5(7Z,10Z,13Z,16Z,19Z)/0:0); DG(22:6(4Z,7Z,10Z,13Z,16Z,19Z)/22:6(4Z,7Z,10Z,13Z,16Z,19Z)/0:0); DG(22:6(4Z,7Z,10Z,13Z,16Z,19Z)/24:0/0:0); DG(22:6(4Z,7Z,10Z,13Z,16Z,19Z)/24:1(15Z)/0:0); DG(24:0/14:0/0:0); DG(24:0/14:1(9Z)/0:0); DG(24:0/15:0/0:0); DG(24:0/16:0/0:0); DG(24:0/16:1(9Z)/0:0); DG(24:0/18:0/0:0); DG(24:0/18:1(11Z)/0:0); DG(24:0/18:1(9Z)/0:0); DG(24:0/18:2(9Z,12Z)/0:0); DG(24:0/18:3(6Z,9Z,12Z)/0:0); DG(24:0/18:3(9Z,12Z,15Z)/0:0); DG(24:0/18:4(6Z,9Z,12Z,15Z)/0:0); DG(24:0/20:0/0:0); DG(24:0/20:1(11Z)/0:0); DG(24:0/20:2(11Z,14Z)/0:0); DG(24:0/20:3(5Z,8Z,11Z)/0:0); DG(24:0/20:3(8Z,11Z,14Z)/0:0); DG(24:0/20:4(5Z,8Z,11Z,14Z)/0:0); DG(24:0/20:4(8Z,11Z,14Z,17Z)/0:0); DG(24:0/20:5(5Z,8Z,11Z,14Z,17Z)/0:0); DG(24:0/22:0/0:0); DG(24:0/22:1(13Z)/0:0); DG(24:0/22:2(13Z,16Z)/0:0); DG(24:0/22:4(7Z,10Z,13Z,16Z)/0:0); DG(24:0/22:5(4Z,7Z,10Z,13Z,16Z)/0:0); DG(24:0/22:5(7Z,10Z,13Z,16Z,19Z)/0:0); DG(24:0/22:6(4Z,7Z,10Z,13Z,16Z,19Z)/0:0); DG(24:0/24:0/0:0); DG(24:0/24:1(15Z)/0:0); DG(24:1(15Z)/14:0/0:0); DG(24:1(15Z)/14:1(9Z)/0:0); DG(24:1(15Z)/15:0/0:0); DG(24:1(15Z)/16:0/0:0); DG(24:1(15Z)/16:1(9Z)/0:0); DG(24:1(15Z)/18:0/0:0); DG(24:1(15Z)/18:1(11Z)/0:0); DG(24:1(15Z)/18:1(9Z)/0:0); DG(24:1(15Z)/18:2(9Z,12Z)/0:0); DG(24:1(15Z)/18:3(6Z,9Z,12Z)/0:0); DG(24:1(15Z)/18:3(9Z,12Z,15Z)/0:0); DG(24:1(15Z)/18:4(6Z,9Z,12Z,15Z)/0:0); DG(24:1(15Z)/20:0/0:0); DG(24:1(15Z)/20:1(11Z)/0:0); DG(24:1(15Z)/20:2(11Z,14Z)/0:0); DG(24:1(15Z)/20:3(5Z,8Z,11Z)/0:0); DG(24:1(15Z)/20:3(8Z,11Z,14Z)/0:0); DG(24:1(15Z)/20:4(5Z,8Z,11Z,14Z)/0:0); DG(24:1(15Z)/20:4(8Z,11Z,14Z,17Z)/0:0); DG(24:1(15Z)/20:5(5Z,8Z,11Z,14Z,17Z)/0:0); DG(24:1(15Z)/22:0/0:0); DG(24:1(15Z)/22:1(13Z)/0:0); DG(24:1(15Z)/22:2(13Z,16Z)/0:0); DG(24:1(15Z)/22:4(7Z,10Z,13Z,16Z)/0:0); DG(24:1(15Z)/22:5(4Z,7Z,10Z,13Z,16Z)/0:0); DG(24:1(15Z)/22:5(7Z,10Z,13Z,16Z,19Z)/0:0); DG(24:1(15Z)/22:6(4Z,7Z,10Z,13Z,16Z,19Z)/0:0); DG(24:1(15Z)/24:0/0:0); DG(24:1(15Z)/24:1(15Z)/0:0); Calcium; myo-Inositol 1,4,5-trisphosphate; Water; DG(O-16:0/18:0/0:0) (PMID 12486725); DG(O-18:0/2:0/0:0); DG(14:0/0:0/14:0); DG(14:0/0:0/15:0); DG(14:0/0:0/16:0); DG(14:0/0:0/18:0); DG(14:0/0:0/20:0); DG(14:0/0:0/22:0); DG(14:0/0:0/24:0); DG(14:0/0:0/14:1n5); DG(14:0/0:0/16:1n7); DG(14:0/0:0/18:1n7); DG(14:0/0:0/18:1n9); DG(14:0/0:0/20:1n9); DG(14:0/0:0/20:3n9); DG(14:0/0:0/22:1n9); DG(14:0/0:0/24:1n9); DG(14:0/0:0/18:2n6); DG(14:0/0:0/18:3n6); DG(14:0/0:0/20:2n6); DG(14:0/0:0/20:3n6); DG(14:0/0:0/20:4n6); DG(14:0/0:0/22:2n6); DG(14:0/0:0/22:4n6); DG(14:0/0:0/22:5n6); DG(14:0/0:0/18:3n3); DG(14:0/0:0/18:4n3); DG(14:0/0:0/20:4n3); DG(14:0/0:0/20:5n3); DG(14:0/0:0/22:5n3); DG(14:0/0:0/22:6n3); DG(15:0/0:0/15:0); DG(15:0/0:0/16:0); DG(15:0/0:0/18:0); DG(15:0/0:0/20:0); DG(15:0/0:0/22:0); DG(15:0/0:0/24:0); DG(15:0/0:0/14:1n5); DG(15:0/0:0/16:1n7); DG(15:0/0:0/18:1n7); DG(15:0/0:0/18:1n9); DG(15:0/0:0/20:1n9); DG(15:0/0:0/20:3n9); DG(15:0/0:0/22:1n9); DG(15:0/0:0/24:1n9); DG(15:0/0:0/18:2n6); DG(15:0/0:0/18:3n6); DG(15:0/0:0/20:2n6); DG(15:0/0:0/20:3n6); DG(15:0/0:0/20:4n6); DG(15:0/0:0/22:2n6); DG(15:0/0:0/22:4n6); DG(15:0/0:0/22:5n6); DG(15:0/0:0/18:3n3); DG(15:0/0:0/18:4n3); DG(15:0/0:0/20:4n3); DG(15:0/0:0/20:5n3); DG(15:0/0:0/22:5n3); DG(15:0/0:0/22:6n3); DG(16:0/0:0/18:0); DG(16:0/0:0/20:0); DG(16:0/0:0/22:0); DG(16:0/0:0/24:0); DG(16:0/0:0/14:1n5); DG(16:0/0:0/16:1n7); DG(16:0/0:0/18:1n7); DG(16:0/0:0/18:1n9); DG(16:0/0:0/20:1n9); DG(16:0/0:0/20:3n9); DG(16:0/0:0/22:1n9); DG(16:0/0:0/24:1n9); DG(16:0/0:0/18:2n6); DG(16:0/0:0/18:3n6); DG(16:0/0:0/20:2n6); DG(16:0/0:0/20:3n6); DG(16:0/0:0/20:4n6); DG(16:0/0:0/22:2n6); DG(16:0/0:0/22:4n6); DG(16:0/0:0/22:5n6); DG(16:0/0:0/18:3n3); DG(16:0/0:0/18:4n3); DG(16:0/0:0/20:4n3); DG(16:0/0:0/20:5n3); DG(16:0/0:0/22:5n3); DG(16:0/0:0/22:6n3); DG(18:0/0:0/18:0); DG(18:0/0:0/20:0); DG(18:0/0:0/22:0); DG(18:0/0:0/24:0); DG(18:0/0:0/14:1n5); DG(18:0/0:0/16:1n7); DG(18:0/0:0/18:1n7); DG(18:0/0:0/18:1n9); DG(18:0/0:0/20:1n9); DG(18:0/0:0/20:3n9); DG(18:0/0:0/22:1n9); DG(18:0/0:0/24:1n9); DG(18:0/0:0/18:2n6); DG(18:0/0:0/18:3n6); DG(18:0/0:0/20:2n6); DG(18:0/0:0/20:3n6); DG(18:0/0:0/20:4n6); DG(18:0/0:0/22:2n6); DG(18:0/0:0/22:4n6); DG(18:0/0:0/22:5n6); DG(18:0/0:0/18:3n3); DG(18:0/0:0/18:4n3); DG(18:0/0:0/20:4n3); DG(18:0/0:0/20:5n3); DG(18:0/0:0/22:5n3); DG(18:0/0:0/22:6n3); DG(20:0/0:0/20:0); DG(20:0/0:0/22:0); DG(20:0/0:0/24:0); DG(20:0/0:0/14:1n5); DG(20:0/0:0/16:1n7); DG(20:0/0:0/18:1n7); DG(20:0/0:0/18:1n9); DG(20:0/0:0/20:1n9); DG(20:0/0:0/20:3n9); DG(20:0/0:0/22:1n9); DG(20:0/0:0/24:1n9); DG(20:0/0:0/18:2n6); DG(20:0/0:0/18:3n6); DG(20:0/0:0/20:2n6); DG(20:0/0:0/20:3n6); DG(20:0/0:0/20:4n6); DG(20:0/0:0/22:2n6); DG(20:0/0:0/22:4n6); DG(20:0/0:0/22:5n6); DG(20:0/0:0/18:3n3); DG(20:0/0:0/18:4n3); DG(20:0/0:0/20:4n3); DG(20:0/0:0/20:5n3); DG(20:0/0:0/22:5n3); DG(20:0/0:0/22:6n3); DG(22:0/0:0/22:0); DG(22:0/0:0/24:0); DG(22:0/0:0/14:1n5); DG(22:0/0:0/16:1n7); DG(22:0/0:0/18:1n7); DG(22:0/0:0/18:1n9); DG(22:0/0:0/20:1n9); DG(22:0/0:0/20:3n9); DG(22:0/0:0/22:1n9); DG(22:0/0:0/24:1n9); DG(22:0/0:0/18:2n6); DG(22:0/0:0/18:3n6); DG(22:0/0:0/20:2n6); DG(22:0/0:0/20:3n6); DG(22:0/0:0/20:4n6); DG(22:0/0:0/22:2n6); DG(22:0/0:0/22:4n6); DG(22:0/0:0/22:5n6); DG(22:0/0:0/18:3n3); DG(22:0/0:0/18:4n3); DG(22:0/0:0/20:4n3); DG(22:0/0:0/20:5n3); DG(22:0/0:0/22:5n3); DG(22:0/0:0/22:6n3); DG(24:0/0:0/24:0); DG(24:0/0:0/14:1n5); DG(24:0/0:0/16:1n7); DG(24:0/0:0/18:1n7); DG(24:0/0:0/18:1n9); DG(24:0/0:0/20:1n9); DG(24:0/0:0/20:3n9); DG(24:0/0:0/22:1n9); DG(24:0/0:0/24:1n9); DG(24:0/0:0/18:2n6); DG(24:0/0:0/18:3n6); DG(24:0/0:0/20:2n6); DG(24:0/0:0/20:3n6); DG(24:0/0:0/20:4n6); DG(24:0/0:0/22:2n6); DG(24:0/0:0/22:4n6); DG(24:0/0:0/22:5n6); DG(24:0/0:0/18:3n3); DG(24:0/0:0/18:4n3); DG(24:0/0:0/20:4n3); DG(24:0/0:0/20:5n3); DG(24:0/0:0/22:5n3); DG(24:0/0:0/22:6n3); DG(14:1n5/0:0/14:1n5); DG(14:1n5/0:0/16:1n7); DG(14:1n5/0:0/18:1n7); DG(14:1n5/0:0/18:1n9); DG(14:1n5/0:0/20:1n9); DG(14:1n5/0:0/20:3n9); DG(14:1n5/0:0/22:1n9); DG(14:1n5/0:0/24:1n9); DG(14:1n5/0:0/18:2n6); DG(14:1n5/0:0/18:3n6); DG(14:1n5/0:0/20:2n6); DG(14:1n5/0:0/20:3n6); DG(14:1n5/0:0/20:4n6); DG(14:1n5/0:0/22:2n6); DG(14:1n5/0:0/22:4n6); DG(14:1n5/0:0/22:5n6); DG(14:1n5/0:0/18:3n3); DG(14:1n5/0:0/18:4n3); DG(14:1n5/0:0/20:4n3); DG(14:1n5/0:0/20:5n3); DG(14:1n5/0:0/22:5n3); DG(14:1n5/0:0/22:6n3); DG(16:1n7/0:0/16:1n7); DG(16:1n7/0:0/18:1n7); DG(16:1n7/0:0/18:1n9); DG(16:1n7/0:0/20:1n9); DG(16:1n7/0:0/20:3n9); DG(16:1n7/0:0/22:1n9); DG(16:1n7/0:0/24:1n9); DG(16:1n7/0:0/18:2n6); DG(16:1n7/0:0/18:3n6); DG(16:1n7/0:0/20:2n6); DG(16:1n7/0:0/20:3n6); DG(16:1n7/0:0/20:4n6); DG(16:1n7/0:0/22:2n6); DG(16:1n7/0:0/22:4n6); DG(16:1n7/0:0/22:5n6); DG(16:1n7/0:0/18:3n3); DG(16:1n7/0:0/18:4n3); DG(16:1n7/0:0/20:4n3); DG(16:1n7/0:0/20:5n3); DG(16:1n7/0:0/22:5n3); DG(16:1n7/0:0/22:6n3); DG(18:1n7/0:0/18:1n7); DG(18:1n7/0:0/18:1n9); DG(18:1n7/0:0/20:1n9); DG(18:1n7/0:0/20:3n9); DG(18:1n7/0:0/22:1n9); DG(18:1n7/0:0/24:1n9); DG(18:1n7/0:0/18:2n6); DG(18:1n7/0:0/18:3n6); DG(18:1n7/0:0/20:2n6); DG(18:1n7/0:0/20:3n6); DG(18:1n7/0:0/20:4n6); DG(18:1n7/0:0/22:2n6); DG(18:1n7/0:0/22:4n6); DG(18:1n7/0:0/22:5n6); DG(18:1n7/0:0/18:3n3); DG(18:1n7/0:0/18:4n3); DG(18:1n7/0:0/20:4n3); DG(18:1n7/0:0/20:5n3); DG(18:1n7/0:0/22:5n3); DG(18:1n7/0:0/22:6n3); DG(18:1n9/0:0/18:1n9); DG(18:1n9/0:0/20:1n9); DG(18:1n9/0:0/20:3n9); DG(18:1n9/0:0/22:1n9); DG(18:1n9/0:0/24:1n9); DG(18:1n9/0:0/18:2n6); DG(18:1n9/0:0/18:3n6); DG(18:1n9/0:0/20:2n6); DG(18:1n9/0:0/20:3n6); DG(18:1n9/0:0/20:4n6); DG(18:1n9/0:0/22:2n6); DG(18:1n9/0:0/22:4n6); DG(18:1n9/0:0/22:5n6); DG(18:1n9/0:0/18:3n3); DG(18:1n9/0:0/18:4n3); DG(18:1n9/0:0/20:4n3); DG(18:1n9/0:0/20:5n3); DG(18:1n9/0:0/22:5n3); DG(18:1n9/0:0/22:6n3); DG(20:1n9/0:0/20:1n9); DG(20:1n9/0:0/20:3n9); DG(20:1n9/0:0/22:1n9); DG(20:1n9/0:0/24:1n9); DG(20:1n9/0:0/18:2n6); DG(20:1n9/0:0/18:3n6); DG(20:1n9/0:0/20:2n6); DG(20:1n9/0:0/20:3n6); DG(20:1n9/0:0/20:4n6); DG(20:1n9/0:0/22:2n6); DG(20:1n9/0:0/22:4n6); DG(20:1n9/0:0/22:5n6); DG(20:1n9/0:0/18:3n3); DG(20:1n9/0:0/18:4n3); DG(20:1n9/0:0/20:4n3); DG(20:1n9/0:0/20:5n3); DG(20:1n9/0:0/22:5n3); DG(20:1n9/0:0/22:6n3); DG(20:3n9/0:0/20:3n9); DG(20:3n9/0:0/22:1n9); DG(20:3n9/0:0/24:1n9); DG(20:3n9/0:0/18:2n6); DG(20:3n9/0:0/18:3n6); DG(20:3n9/0:0/20:2n6); DG(20:3n9/0:0/20:3n6); DG(20:3n9/0:0/20:4n6); DG(20:3n9/0:0/22:2n6); DG(20:3n9/0:0/22:4n6); DG(20:3n9/0:0/22:5n6); DG(20:3n9/0:0/18:3n3); DG(20:3n9/0:0/18:4n3); DG(20:3n9/0:0/20:4n3); DG(20:3n9/0:0/20:5n3); DG(20:3n9/0:0/22:5n3); DG(20:3n9/0:0/22:6n3); DG(22:1n9/0:0/22:1n9); DG(22:1n9/0:0/24:1n9); DG(22:1n9/0:0/18:2n6); DG(22:1n9/0:0/18:3n6); DG(22:1n9/0:0/20:2n6); DG(22:1n9/0:0/20:3n6); DG(22:1n9/0:0/20:4n6); DG(22:1n9/0:0/22:2n6); DG(22:1n9/0:0/22:4n6); DG(22:1n9/0:0/22:5n6); DG(22:1n9/0:0/18:3n3); DG(22:1n9/0:0/18:4n3); DG(22:1n9/0:0/20:4n3); DG(22:1n9/0:0/20:5n3); DG(22:1n9/0:0/22:5n3); DG(22:1n9/0:0/22:6n3); DG(24:1n9/0:0/24:1n9); DG(24:1n9/0:0/18:2n6); DG(24:1n9/0:0/18:3n6); DG(24:1n9/0:0/20:2n6); DG(24:1n9/0:0/20:3n6); DG(24:1n9/0:0/20:4n6); DG(24:1n9/0:0/22:2n6); DG(24:1n9/0:0/22:4n6); DG(24:1n9/0:0/22:5n6); DG(24:1n9/0:0/18:3n3); DG(24:1n9/0:0/18:4n3); DG(24:1n9/0:0/20:4n3); DG(24:1n9/0:0/20:5n3); DG(24:1n9/0:0/22:5n3); DG(24:1n9/0:0/22:6n3); DG(18:2n6/0:0/18:2n6); DG(18:2n6/0:0/18:3n6); DG(18:2n6/0:0/20:2n6); DG(18:2n6/0:0/20:3n6); DG(18:2n6/0:0/20:4n6); DG(18:2n6/0:0/22:2n6); DG(18:2n6/0:0/22:4n6); DG(18:2n6/0:0/22:5n6); DG(18:2n6/0:0/18:3n3); DG(18:2n6/0:0/18:4n3); DG(18:2n6/0:0/20:4n3); DG(18:2n6/0:0/20:5n3); DG(18:2n6/0:0/22:5n3); DG(18:2n6/0:0/22:6n3); DG(18:3n6/0:0/18:3n6); DG(18:3n6/0:0/20:2n6); DG(18:3n6/0:0/20:3n6); DG(18:3n6/0:0/20:4n6); DG(18:3n6/0:0/22:2n6); DG(18:3n6/0:0/22:4n6); DG(18:3n6/0:0/22:5n6); DG(18:3n6/0:0/18:3n3); DG(18:3n6/0:0/18:4n3); DG(18:3n6/0:0/20:4n3); DG(18:3n6/0:0/20:5n3); DG(18:3n6/0:0/22:5n3); DG(18:3n6/0:0/22:6n3); DG(20:2n6/0:0/20:2n6); DG(20:2n6/0:0/20:3n6); DG(20:2n6/0:0/20:4n6); DG(20:2n6/0:0/22:2n6); DG(20:2n6/0:0/22:4n6); DG(20:2n6/0:0/22:5n6); DG(20:2n6/0:0/18:3n3); DG(20:2n6/0:0/18:4n3); DG(20:2n6/0:0/20:4n3); DG(20:2n6/0:0/20:5n3); DG(20:2n6/0:0/22:5n3); DG(20:2n6/0:0/22:6n3); DG(20:3n6/0:0/20:3n6); DG(20:3n6/0:0/20:4n6); DG(20:3n6/0:0/22:2n6); DG(20:3n6/0:0/22:4n6); DG(20:3n6/0:0/22:5n6); DG(20:3n6/0:0/18:3n3); DG(20:3n6/0:0/18:4n3); DG(20:3n6/0:0/20:4n3); DG(20:3n6/0:0/20:5n3); DG(20:3n6/0:0/22:5n3); DG(20:3n6/0:0/22:6n3); DG(20:4n6/0:0/20:4n6); DG(20:4n6/0:0/22:2n6); DG(20:4n6/0:0/22:4n6); DG(20:4n6/0:0/22:5n6); DG(20:4n6/0:0/18:3n3); DG(20:4n6/0:0/18:4n3); DG(20:4n6/0:0/20:4n3); DG(20:4n6/0:0/20:5n3); DG(20:4n6/0:0/22:5n3); DG(20:4n6/0:0/22:6n3); DG(22:2n6/0:0/22:2n6); DG(22:2n6/0:0/22:4n6); DG(22:2n6/0:0/22:5n6); DG(22:2n6/0:0/18:3n3); DG(22:2n6/0:0/18:4n3); DG(22:2n6/0:0/20:4n3); DG(22:2n6/0:0/20:5n3); DG(22:2n6/0:0/22:5n3); DG(22:2n6/0:0/22:6n3); DG(22:4n6/0:0/22:4n6); DG(22:4n6/0:0/22:5n6); DG(22:4n6/0:0/18:3n3); DG(22:4n6/0:0/18:4n3); DG(22:4n6/0:0/20:4n3); DG(22:4n6/0:0/20:5n3); DG(22:4n6/0:0/22:5n3); DG(22:4n6/0:0/22:6n3); DG(22:5n6/0:0/22:5n6); DG(22:5n6/0:0/18:3n3); DG(22:5n6/0:0/18:4n3); DG(22:5n6/0:0/20:4n3); DG(22:5n6/0:0/20:5n3); DG(22:5n6/0:0/22:5n3); DG(22:5n6/0:0/22:6n3); DG(18:3n3/0:0/18:3n3); DG(18:3n3/0:0/18:4n3); DG(18:3n3/0:0/20:4n3); DG(18:3n3/0:0/20:5n3); DG(18:3n3/0:0/22:5n3); DG(18:3n3/0:0/22:6n3); DG(18:4n3/0:0/18:4n3); DG(18:4n3/0:0/20:4n3); DG(18:4n3/0:0/20:5n3); DG(18:4n3/0:0/22:5n3); DG(18:4n3/0:0/22:6n3); DG(20:4n3/0:0/20:4n3); DG(20:4n3/0:0/20:5n3); DG(20:4n3/0:0/22:5n3); DG(20:4n3/0:0/22:6n3); DG(20:5n3/0:0/20:5n3); DG(20:5n3/0:0/22:5n3); DG(20:5n3/0:0/22:6n3); DG(22:5n3/0:0/22:5n3); DG(22:5n3/0:0/22:6n3); DG(22:6n3/0:0/22:6n3); Diacylglycerol

Pathways:
B cell receptor signaling pathway (map04662); Calcium signaling pathway (map04020); Epithelial cell signaling in Helicobacter pylori infection (map05120); Epstein-Barr virus infection (map05169); ErbB signaling pathway (map04012); Fc epsilon RI signaling pathway (map04664); Fc gamma R-mediated phagocytosis (map04666); Glioma (map05214); HIF-1 signaling pathway (map04066); Inositol phosphate metabolism (map00562); Leukocyte transendothelial migration (map04670); Natural killer cell mediated cytotoxicity (map04650); Neurotrophin signaling pathway (map04722); NF-kappa B signaling pathway (map04064); Non-small cell lung cancer (map05223); Osteoclast differentiation (map04380); Phosphatidylinositol signaling system (map04070); Proteoglycans in cancer (map05205); VEGF signaling pathway (map04370); Vibrio cholerae infection (map05110)

Gene Ontology:
Biological process: B cell differentiation; B cell receptor signaling pathway; regulation of gene expression; response to ATP; activation of store-operated calcium channel activity; platelet activation; phosphatidylinositol biosynthetic process; response to lipopolysaccharide; Wnt receptor signaling pathway; release of sequestered calcium ion into cytosol; follicular B cell differentiation; T cell receptor signaling pathway; calcium-mediated signaling; inositol trisphosphate biosynthetic process; phospholipid catabolic process; response to magnesium ion; negative regulation of programmed cell death
Cellular component: cytosol; plasma membrane
Function: phospholipase activity; lipase activity; hydrolase activity; phosphoric ester hydrolase activity; protein binding; molecular transducer activity; signal transducer activity; catalytic activity; binding; hydrolase activity, acting on ester bonds; phosphoric diester hydrolase activity; phospholipase c activity; phosphoinositide phospholipase c activity
Molecular function: phosphatidylinositol phospholipase C activity; phospholipid binding; signal transducer activity
Process: metabolic process; signaling pathway; signaling; intracellular signaling pathway; phospholipid catabolic process; phospholipid metabolic process; organophosphate metabolic process; regulation of cellular process; primary metabolic process; lipid metabolic process; biological regulation; regulation of biological process; signal transduction

References:
PMID 15489334, PMID 19690332, PMID 18083107, PMID 15616553, PMID 2849563, PMID 16533400, PMID 12181444, PMID 15144186